One subsystem of Path2Models BMID000000141981, a genome-scale metabolic model of Bifidobacterium adolescentis (strain ATCC 15703 / DSM 20083 / NCTC 11814 / E194a): 5 reactions and 4 genes.
The model assigns no subsystems; reactions are grouped by the KEGG pathway of their KEGG reaction, so a group may be only a fragment of its pathway. Arrows are two-way because the pipeline did not curate directions.

1. 2-polyprenylphenol,NADPH:oxygen oxidoreductase (6-hydroxylating)
   H2O + NADP(+) + 2-Polyprenyl-6-hydroxyphenol <-> H(+) + dioxygen + 2-Polyprenylphenol + NADPH  (intracellular)
   Genes: BAD_RS00645

2. R04987, EC 1.14.13.-
   3-(all-trans-octaprenyl)benzene-1,2-diol + H2O + NADP(+) <-> H(+) + 2-octaprenylphenol + dioxygen + NADPH  (intracellular)
   Genes: BAD_RS00645

3. all-trans-polyprenyl diphosphate:1,4-dihydroxy-2-naphthoate polyprenyltransferase, EC 2.5.1.74
   1,4-dihydroxy-2-naphthoate + all-trans-Octaprenyl diphosphate <-> diphosphate(3-) + CO(2) + 2-Demethylmenaquinone  (intracellular)
   Genes: menA

4. R06858, EC 2.5.1.-
   1,4-dihydroxy-2-naphthoate + Phytyl diphosphate <-> diphosphate(3-) + CO(2) + demethylphylloquinone  (intracellular)
   Genes: menA

5. L-tyrosine:2-oxoglutarate aminotransferase, EC 2.6.1.1, 2.6.1.5, 2.6.1.57, 2.6.1.9
   2-oxoglutarate + L-tyrosine zwitterion <-> 3-(4-hydroxyphenyl)pyruvate + L-glutamate  (intracellular)
   Genes: BAD_RS01035 or BAD_RS05975

Genes: BAD_RS00645, menA, BAD_RS01035, BAD_RS05975

Subsystem: Ubiquinone and other terpenoid-quinone biosynthesis